Flavonoid, isoflavonoid, and polyphenol metabolism in Streptococcus mutans NLML9
Subsystem of AGORA2 Streptococcus mutans NLML9, a genome-scale metabolic model of Streptococcus mutans NLML9, version 2.01. It holds 15 reactions and 10 genes.

reaction | equation | compartment | EC | gene rule | PMID
S-Adenosyl-L-methionine:zymosterol C-methyltransferase | S-Adenosyl-L-methionine + zymosterol <=> S-Adenosyl-L-homocysteine + Fecosterol + proton | cytosol | - | SMU72_RS04835 or WP_002273855.1 | -
S-Adenosyl-L-methionine: Cycloartenol Methyltransferase | S-Adenosyl-L-methionine + Cycloartenol <=> 24-Methylenecycloartanol + S-Adenosyl-L-homocysteine + proton | cytosol | - | WP_002273855.1 or SMU72_RS04835 | -
hydroxycinnamoyl-CoA:anthocyanidin 3,5-diglucoside 5-O-glucoside-6-O-hydroxycinnamoyltransferase | Caffeoyl-CoA + Pelargonidin 3,5-di-beta-D-glucoside <=> Coenzyme A + proton + Pelargonidin 3-glucoside 5-caffeoylglucoside | cytosol | - | SMU72_RS01275 | -
hydroxycinnamoyl-CoA:anthocyanidin 3,5-diglucoside 5-O-glucoside-6-O-hydroxycinnamoyltransferase | Caffeoyl-CoA + Delphinidin 3,5-diglucoside <=> Coenzyme A + Delphinidin 3-glucoside 5-caffoyl-glucoside + proton | cytosol | - | SMU72_RS01275 | -
hydroxycinnamoyl-CoA:anthocyanidin 3,5-diglucoside 5-O-glucoside-6-O-hydroxycinnamoyltransferase | 4-coumaroyl-CoA(4-) + Pelargonidin 3,5-di-beta-D-glucoside <=> Pelargonidin 3-O-beta-D-glucoside 5-O-(6-coumaroyl-beta-D-glucoside) + Coenzyme A | cytosol | - | SMU72_RS01275 | -
hydroxycinnamoyl-CoA:anthocyanidin 3,5-diglucoside 5-O-glucoside-6-O-hydroxycinnamoyltransferase | 4-coumaroyl-CoA(4-) + Delphinidin 3,5-diglucoside <=> Delphinidin 3-O-beta-D-glucoside 5-O-(6-coumaroyl-beta-D-glucoside) + Coenzyme A | cytosol | - | SMU72_RS01275 | -
hydroxycinnamoyl-CoA:anthocyanidin 3,5-diglucoside 5-O-glucoside-6-O-hydroxycinnamoyltransferase | Caffeoyl-CoA + Cyanin <=> Cyanidin 3-glucoside 5-caffeoylglucoside + Coenzyme A + proton | cytosol | - | SMU72_RS01275 | -
hydroxycinnamoyl-CoA:anthocyanidin 3,5-diglucoside 5-O-glucoside-6-O-hydroxycinnamoyltransferase | 4-coumaroyl-CoA(4-) + Cyanin <=> Cyanidin 3-O-beta-D-glucoside 5-O-(6-coumaroyl-beta-D-glucoside) + Coenzyme A | cytosol | - | SMU72_RS01275 | -
(R)-mandelate:NAD+ 2-oxidoreductase | Nicotinamide adenine dinucleotide + (R)-Mandelate <=> Benzoylformate + proton + Nicotinamide adenine dinucleotide - reduced | cytosol | - | SMU72_RS05030 or WP_002264294.1 | -
(R)-(+)-Citronellal:NAD+ Oxidoreductase | Water + Nicotinamide adenine dinucleotide + (R)-(+)-Citronellal <=> Citronellate + 2 proton + Nicotinamide adenine dinucleotide - reduced | cytosol | - | WP_002264294.1 or SMU72_RS05030 | -
(S)-(-)-Citronellal:NAD+ Oxidoreductase | Water + Nicotinamide adenine dinucleotide + (S)-3,7-Dimethyloct-6-enal <=> Citronellate + 2 proton + Nicotinamide adenine dinucleotide - reduced | cytosol | - | SMU72_RS05030 or WP_002264294.1 | -
thiomorpholine-3-carboxylate:NADP+ 5,6-oxidoreductase | Nicotinamide adenine dinucleotide phosphate + Thiomorpholine 3-carboxylate <=> 3,4-Dehydrothiomorpholine-3-carboxylate + proton + Nicotinamide adenine dinucleotide phosphate - reduced | cytosol | - | I6L88_RS03975 | -
thiomorpholine-3-carboxylate:NAD+ 5,6-oxidoreductase | Nicotinamide adenine dinucleotide + Thiomorpholine 3-carboxylate <=> 3,4-Dehydrothiomorpholine-3-carboxylate + proton + Nicotinamide adenine dinucleotide - reduced | cytosol | - | I6L88_RS03975 | -
violaxanthin-neoxanthin isomerase (epoxide-opening) | Violaxanthin <=> Neoxanthin | cytosol | - | WP_002287469.1 or WP_002267816.1 or WP_002273882.1 or SMU72_RS08765 | -
violaxanthin-neoxanthin isomerase (epoxide-opening) | 9-cis-Neoxanthin <=> 9-cis-Violaxanthin | cytosol | - | SMU72_RS08765 or WP_002273882.1 or WP_002267816.1 or WP_002287469.1 | -

Genes: SMU72_RS04835, WP_002273855.1, SMU72_RS01275, SMU72_RS05030, WP_002264294.1, I6L88_RS03975, WP_002287469.1, WP_002267816.1, WP_002273882.1, SMU72_RS08765